# Carbon metabolism - Comamonas endophytica
KEGG pathway cenp01200
Organism: Comamonas endophytica (Prokaryotes > Bacteria > Betaproteobacteria > Comamonas)
Derived from the reference map by orthology, which does not show that the pathway is active here.
Class: Pathway map

Citrate cycle (TCA cycle, Krebs cycle) (module M00009, complete in this genome)
1. Acetyl-CoA + Oxaloacetate <=> Citrate. Citrate + CoA <=> Acetyl-CoA + H2O + Oxaloacetate (R00351, EC 2.3.3.1). Catalysed by citrate synthase: M9799_13320, M9799_14915, M9799_17470.
2. Citrate => Isocitrate. Citrate <=> cis-Aconitate + H2O (R01325, EC 4.2.1.3). Catalysed by aconitate hydratase 2 / 2-methylisocitrate dehydratase: acnB (M9799_13375); aconitate hydratase A / 2-methylisocitrate dehydratase: M9799_13380. Then: Isocitrate <=> cis-Aconitate + H2O (R01900, EC 4.2.1.3). Catalysed by aconitate hydratase 2 / 2-methylisocitrate dehydratase: acnB; aconitate hydratase A / 2-methylisocitrate dehydratase: M9799_13380. Alternatively: Citrate <=> Isocitrate (R01324, EC 4.2.1.3). Catalysed by aconitate hydratase 2 / 2-methylisocitrate dehydratase: acnB; aconitate hydratase A / 2-methylisocitrate dehydratase: M9799_13380.
3. Isocitrate => 2-Oxoglutarate. Isocitrate + NADP+ <=> Oxalosuccinate + NADPH + H+ (R01899, EC 1.1.1.42). Catalysed by isocitrate dehydrogenase: M9799_15815, icd (M9799_15825). Then: Oxalosuccinate <=> 2-Oxoglutarate + CO2 (R00268, EC 1.1.1.42). Catalysed by isocitrate dehydrogenase: M9799_15815, icd. Alternatively: Isocitrate + NADP+ <=> 2-Oxoglutarate + CO2 + NADPH + H+ (R00267, EC 1.1.1.42). Catalysed by isocitrate dehydrogenase: M9799_15815, icd.
4. 2-Oxoglutarate + Enzyme N6-(lipoyl)lysine => [Dihydrolipoyllysine-residue succinyltransferase] S-succinyldihydrolipoyllysine. 2-Oxoglutarate + Thiamin diphosphate <=> 3-Carboxy-1-hydroxypropyl-ThPP + CO2 (R00621, EC 1.2.4.2). Catalysed by 2-oxoglutarate dehydrogenase E1 component: M9799_15725. Then: 3-Carboxy-1-hydroxypropyl-ThPP + Enzyme N6-(lipoyl)lysine <=> [Dihydrolipoyllysine-residue succinyltransferase] S-succinyldihydrolipoyllysine + Thiamin diphosphate (R03316, EC 1.2.4.2). Catalysed by 2-oxoglutarate dehydrogenase E1 component: M9799_15725. Alternatively: 2-Oxoglutarate + Enzyme N6-(lipoyl)lysine <=> [Dihydrolipoyllysine-residue succinyltransferase] S-succinyldihydrolipoyllysine + CO2 (R01700, EC 1.2.4.2). Catalysed by 2-oxoglutarate dehydrogenase E1 component: M9799_15725.
5. [Dihydrolipoyllysine-residue succinyltransferase] S-succinyldihydrolipoyllysine => Succinyl-CoA + Enzyme N6-(dihydrolipoyl)lysine. Succinyl-CoA + Enzyme N6-(dihydrolipoyl)lysine <=> CoA + [Dihydrolipoyllysine-residue succinyltransferase] S-succinyldihydrolipoyllysine (R02570, EC 2.3.1.61). Catalysed by 2-oxoglutarate dehydrogenase E2 component (dihydrolipoamide succinyltransferase): odhB (M9799_15730).
6. Enzyme N6-(dihydrolipoyl)lysine => Enzyme N6-(lipoyl)lysine. Enzyme N6-(dihydrolipoyl)lysine + NAD+ <=> Enzyme N6-(lipoyl)lysine + NADH + H+ (R07618, EC 1.8.1.4). Catalysed by dihydrolipoyl dehydrogenase: lpdA (M9799_15735), M9799_15970, lpdA (M9799_16220).
7. Succinyl-CoA <=> Succinate. ATP + Succinate + CoA <=> ADP + Orthophosphate + Succinyl-CoA (R00405, EC 6.2.1.5). Catalysed by succinyl-CoA synthetase alpha subunit: sucD (M9799_08930); succinyl-CoA synthetase beta subunit: sucC (M9799_08935). Alternatively: Succinyl-CoA + Acetate <=> Acetyl-CoA + Succinate (R10343, EC 2.8.3.18). Catalysed by succinyl-CoA:acetate CoA-transferase: M9799_08100.
8. Succinate <=> Fumarate. Quinone + Succinate <=> Hydroquinone + Fumarate (R02164, EC 1.3.5.1). Catalysed by succinate dehydrogenase flavoprotein subunit: sdhA (M9799_13335); succinate dehydrogenase iron-sulfur subunit: M9799_13330; succinate dehydrogenase cytochrome b subunit: sdhC (M9799_13345); succinate dehydrogenase membrane anchor subunit: sdhD (M9799_13340).
9. Fumarate <=> (S)-Malate. (S)-Malate <=> Fumarate + H2O (R01082, EC 4.2.1.2). Catalysed by fumarate hydratase, class I: M9799_00185, M9799_02140; fumarate hydratase, class II: fumC (M9799_00180), fumC (M9799_02135).
10. (S)-Malate => Oxaloacetate. (S)-Malate + NAD+ <=> Oxaloacetate + NADH + H+ (R00342, EC 1.1.1.37). Catalysed by malate dehydrogenase: M9799_13355. Alternatively: (S)-Malate + Quinone <=> Oxaloacetate + Hydroquinone (R00361, EC 1.1.5.4). Catalysed by malate dehydrogenase (quinone): mqo (M9799_15645).

Glycolysis, core module involving three-carbon compounds (module M00002, complete in this genome)
1. Glycerone phosphate <=> D-Glyceraldehyde 3-phosphate. D-Glyceraldehyde 3-phosphate <=> Glycerone phosphate (R01015, EC 5.3.1.1). Catalysed by triosephosphate isomerase (TIM): tpiA (M9799_03955).
2. D-Glyceraldehyde 3-phosphate <=> 3-Phospho-D-glyceroyl phosphate. D-Glyceraldehyde 3-phosphate + Orthophosphate + NAD+ <=> 3-Phospho-D-glyceroyl phosphate + NADH + H+ (R01061, EC 1.2.1.12). Catalysed by glyceraldehyde 3-phosphate dehydrogenase (phosphorylating): gap (M9799_09105).
3. 3-Phospho-D-glyceroyl phosphate <=> 3-Phospho-D-glycerate. ATP + 3-Phospho-D-glycerate <=> ADP + 3-Phospho-D-glyceroyl phosphate (R01512, EC 2.7.2.3). Catalysed by phosphoglycerate kinase: M9799_08745.
4. 3-Phospho-D-glycerate <=> 2-Phospho-D-glycerate. 2-Phospho-D-glycerate <=> 3-Phospho-D-glycerate (R01518, EC 5.4.2.11). Catalysed by 2,3-bisphosphoglycerate-dependent phosphoglycerate mutase: gpmA (M9799_11590); 2,3-bisphosphoglycerate-dependent phosphoglycerate mutase: M9799_10100.
5. 2-Phospho-D-glycerate <=> Phosphoenolpyruvate. 2-Phospho-D-glycerate <=> Phosphoenolpyruvate + H2O (R00658, EC 4.2.1.11). Catalysed by enolase 1/2/3: eno (M9799_03705).
6. Phosphoenolpyruvate => Pyruvate. ATP + Pyruvate <=> ADP + Phosphoenolpyruvate (R00200, EC 2.7.1.40). Catalysed by pyruvate kinase: pyk (M9799_09130).

Pentose phosphate pathway, non-oxidative phase, fructose-6P => ribose-5P (module M00007, complete in this genome)
1. D-Fructose 6-phosphate + D-Glyceraldehyde 3-phosphate <=> D-Erythrose 4-phosphate + D-Xylulose 5-phosphate (R01067, EC 2.2.1.1). Catalysed by transketolase: tkt (M9799_09110).
2. D-Erythrose 4-phosphate + D-Fructose 6-phosphate <=> Sedoheptulose 7-phosphate + D-Glyceraldehyde 3-phosphate. Sedoheptulose 7-phosphate + D-Glyceraldehyde 3-phosphate <=> D-Erythrose 4-phosphate + D-Fructose 6-phosphate (R08575, EC 2.2.1.2). Catalysed by transaldolase: tal (M9799_05815).
3. Sedoheptulose 7-phosphate + D-Glyceraldehyde 3-phosphate <=> D-Ribose 5-phosphate + D-Xylulose 5-phosphate (R01641, EC 2.2.1.1). Catalysed by transketolase: tkt.
4. D-Xylulose 5-phosphate <=> D-Ribulose 5-phosphate. D-Ribulose 5-phosphate <=> D-Xylulose 5-phosphate (R01529, EC 5.1.3.1). Catalysed by ribulose-phosphate 3-epimerase: rpe (M9799_09470).
5. D-Ribulose 5-phosphate <=> D-Ribose 5-phosphate. D-Ribose 5-phosphate <=> D-Ribulose 5-phosphate (R01056, EC 5.3.1.6). Catalysed by ribose 5-phosphate isomerase A: rpiA (M9799_16180).

Glyoxylate cycle (module M00012, complete in this genome)
1. Acetyl-CoA + Oxaloacetate <=> Citrate. Reaction R00351 (M9799_13320, M9799_14915, M9799_17470), as in step 1 of module M00009.
2. Citrate => cis-Aconitate. Reaction R01325 (acnB, M9799_13380), as in step 2 of module M00009.
3. cis-Aconitate => Isocitrate. Reaction R01900 (acnB, M9799_13380), as in step 2 of module M00009.
4. Isocitrate => Glyoxylate. Isocitrate <=> Succinate + Glyoxylate (R00479, EC 4.1.3.1). Catalysed by isocitrate/methylisocitrate lyase: aceA (M9799_01260).
5. Acetyl-CoA + Glyoxylate <=> (S)-Malate. (S)-Malate + CoA <=> Acetyl-CoA + H2O + Glyoxylate (R00472, EC 2.3.3.9). Catalysed by malate synthase: M9799_09370.
6. (S)-Malate <=> Oxaloacetate. Reaction R00342 (M9799_13355), as in step 10 of module M00009.

Glycine cleavage system (module M00621, complete in this genome)
1. Glycine + Lipoylprotein <=> [Protein]-S8-aminomethyldihydrolipoyllysine + CO2 (R03425, EC 1.4.4.2). Catalysed by glycine cleavage system P protein (glycine dehydrogenase): gcvP (M9799_00675).
2. [Protein]-S8-aminomethyldihydrolipoyllysine + Tetrahydrofolate <=> Dihydrolipoylprotein + 5,10-Methylenetetrahydrofolate + Ammonia (R04125, EC 2.1.2.10). Catalysed by glycine cleavage system T protein (aminomethyltransferase): gcvT (M9799_00665).
3. Dihydrolipoylprotein => Lipoylprotein. Dihydrolipoylprotein + NAD+ <=> Lipoylprotein + NADH + H+ (R03815, EC 1.8.1.4). Catalysed by dihydrolipoyl dehydrogenase: lpdA, M9799_15970.
4. From the substrate of step 2: Glycine + Tetrahydrofolate => Ammonia + 5,10-Methylenetetrahydrofolate. Glycine + Tetrahydrofolate + NAD+ <=> 5,10-Methylenetetrahydrofolate + Ammonia + CO2 + NADH + H+ (R01221, EC 1.4.1.27). Catalysed by glycine cleavage system P protein (glycine dehydrogenase): gcvP; dihydrolipoyl dehydrogenase: lpdA, M9799_15970; glycine cleavage system T protein (aminomethyltransferase): gcvT; glycine cleavage system H protein: gcvH (M9799_00670).

Serine biosynthesis, glycerate-3P => serine (module M00020, complete in this genome)
1. 3-Phospho-D-glycerate => 3-Phosphonooxypyruvate. 3-Phospho-D-glycerate + NAD+ <=> 3-Phosphonooxypyruvate + NADH + H+ (R01513, EC 1.1.1.95). Catalysed by D-3-phosphoglycerate dehydrogenase / 2-oxoglutarate reductase: M9799_00375, serA (M9799_04950), M9799_07750, M9799_15245, M9799_16790.
2. 3-Phosphonooxypyruvate => O-Phospho-L-serine. O-Phospho-L-serine + 2-Oxoglutarate <=> 3-Phosphonooxypyruvate + L-Glutamate (R04173, EC 2.6.1.52). Catalysed by phosphoserine aminotransferase: serC (M9799_14730).
3. O-Phospho-L-serine => L-Serine. O-Phospho-L-serine + H2O <=> L-Serine + Orthophosphate (R00582, EC 3.1.3.3). Catalysed by phosphoserine phosphatase: serB (M9799_01845).

Cysteine biosynthesis, serine => cysteine (module M00021, complete in this genome)
1. L-Serine => O-Acetyl-L-serine. L-Serine + Acetyl-CoA <=> O-Acetyl-L-serine + CoA (R00586, EC 2.3.1.30). Catalysed by serine O-acetyltransferase: cysE (M9799_13085), M9799_14415.
2. O-Acetyl-L-serine + Hydrogen sulfide => L-Cysteine. O-Acetyl-L-serine + Hydrogen sulfide <=> L-Cysteine + Acetate (R00897, EC 2.5.1.47). Catalysed by cysteine synthase: cysK (M9799_10560).

Reductive pentose phosphate cycle (Calvin cycle) (module M00165, partly present)
1. CO2 + D-Ribulose 1,5-bisphosphate => 3-Phospho-D-glycerate. Reaction R00024. No gene is listed for this step.
2. 3-Phospho-D-glycerate <=> 3-Phospho-D-glyceroyl phosphate. Reaction R01512 (M9799_08745), as in step 3 of module M00002.
3. 3-Phospho-D-glyceroyl phosphate <=> D-Glyceraldehyde 3-phosphate. Reaction R01061 (gap), as in step 2 of module M00002.
4. D-Glyceraldehyde 3-phosphate <=> Glycerone phosphate. Reaction R01015 (tpiA), as in step 1 of module M00002.
5. D-Glyceraldehyde 3-phosphate + Glycerone phosphate <=> D-Fructose 1,6-bisphosphate. D-Fructose 1,6-bisphosphate <=> Glycerone phosphate + D-Glyceraldehyde 3-phosphate (R01068, EC 4.1.2.13). Catalysed by fructose-bisphosphate aldolase, class II: fba (M9799_09135).
6. D-Fructose 1,6-bisphosphate => D-Fructose 6-phosphate. D-Fructose 1,6-bisphosphate + H2O <=> D-Fructose 6-phosphate + Orthophosphate (R00762, EC 3.1.3.11). Catalysed by fructose-1,6-bisphosphatase I: M9799_15300.
7. D-Fructose 6-phosphate + D-Glyceraldehyde 3-phosphate <=> D-Erythrose 4-phosphate + D-Xylulose 5-phosphate. Reaction R01067 (tkt), as in step 1 of module M00007.
8. D-Erythrose 4-phosphate + Glycerone phosphate => Sedoheptulose 1,7-bisphosphate. Sedoheptulose 1,7-bisphosphate <=> Glycerone phosphate + D-Erythrose 4-phosphate (R01829, EC 4.1.2.13). Catalysed by fructose-bisphosphate aldolase, class II: fba.
9. From the product of step 7: D-Erythrose 4-phosphate + D-Fructose 6-phosphate <=> Sedoheptulose 7-phosphate + D-Glyceraldehyde 3-phosphate. Reaction R08575 (tal), as in step 2 of module M00007.
10. From the product of step 8: Sedoheptulose 1,7-bisphosphate => Sedoheptulose 7-phosphate. Reaction R01845. No gene is listed for this step.
11. Sedoheptulose 7-phosphate + D-Glyceraldehyde 3-phosphate <=> D-Ribose 5-phosphate + D-Xylulose 5-phosphate. Reaction R01641 (tkt), as in step 3 of module M00007.
12. D-Ribose 5-phosphate <=> D-Ribulose 5-phosphate. Reaction R01056 (rpiA), as in step 5 of module M00007.
13. From the product of step 11: D-Xylulose 5-phosphate <=> D-Ribulose 5-phosphate. Reaction R01529 (rpe), as in step 4 of module M00007.
14. D-Ribulose 5-phosphate => D-Ribulose 1,5-bisphosphate. Reaction R01523. No gene is listed for this step.

Glycolysis (Embden-Meyerhof pathway), glucose => pyruvate (module M00001, partly present)
1. alpha-D-Glucose => alpha-D-Glucose 6-phosphate. Reaction R01786 or R02189 or R09085. No gene is listed for this step.
2. alpha-D-Glucose 6-phosphate <=> D-Fructose 6-phosphate (R13199, EC 5.3.1.9). Catalysed by glucose-6-phosphate isomerase: pgi (M9799_05810).
3. D-Fructose 6-phosphate => D-Fructose 1,6-bisphosphate. ATP + D-Fructose 6-phosphate <=> ADP + D-Fructose 1,6-bisphosphate (R00756, EC 2.7.1.11). Catalysed by ATP-dependent phosphofructokinase / diphosphate-dependent phosphofructokinase: M9799_12345.
4. D-Fructose 1,6-bisphosphate <=> Glycerone phosphate + D-Glyceraldehyde 3-phosphate. Reaction R01068 (fba), as in step 5 of module M00165.
5. Glycerone phosphate <=> D-Glyceraldehyde 3-phosphate. Reaction R01015 (tpiA), as in step 1 of module M00002.
6. D-Glyceraldehyde 3-phosphate <=> 3-Phospho-D-glyceroyl phosphate. Reaction R01061 (gap), as in step 2 of module M00002.
7. 3-Phospho-D-glyceroyl phosphate <=> 3-Phospho-D-glycerate. Reaction R01512 (M9799_08745), as in step 3 of module M00002.
8. 3-Phospho-D-glycerate <=> 2-Phospho-D-glycerate. Reaction R01518 (gpmA, M9799_10100), as in step 4 of module M00002.
9. 2-Phospho-D-glycerate <=> Phosphoenolpyruvate. Reaction R00658 (eno), as in step 5 of module M00002.
10. Phosphoenolpyruvate => Pyruvate. Reaction R00200 (pyk), as in step 6 of module M00002.

Formaldehyde assimilation, serine pathway (module M00346, partly present)
1. Glycine => L-Serine. 5,10-Methylenetetrahydrofolate + Glycine + H2O <=> Tetrahydrofolate + L-Serine (R00945, EC 2.1.2.1). Catalysed by glycine hydroxymethyltransferase: M9799_02905.
2. L-Serine => Hydroxypyruvate. Reaction R00588. No gene is listed for this step.
3. Hydroxypyruvate => D-Glycerate. D-Glycerate + NAD+ <=> Hydroxypyruvate + NADH + H+ (R01388, EC 1.1.1.29). Catalysed by glycerate dehydrogenase: M9799_19640.
4. D-Glycerate => 2-Phospho-D-glycerate. D-Glycerate + ATP <=> 2-Phospho-D-glycerate + ADP (R08572, EC 2.7.1.165). Catalysed by glycerate 2-kinase: M9799_12475.
5. 2-Phospho-D-glycerate <=> Phosphoenolpyruvate. Reaction R00658 (eno), as in step 5 of module M00002.
6. Phosphoenolpyruvate => Oxaloacetate. Orthophosphate + Oxaloacetate <=> H2O + Phosphoenolpyruvate + CO2 (R00345, EC 4.1.1.31). Catalysed by phosphoenolpyruvate carboxylase: ppc (M9799_12960).
7. Oxaloacetate <=> (S)-Malate. Reaction R00342 (M9799_13355), as in step 10 of module M00009.
8. (S)-Malate => L-Malyl-CoA. Reaction R01256. No gene is listed for this step.
9. L-Malyl-CoA <=> Glyoxylate. Reaction R00473. No gene is listed for this step.
10. Glyoxylate => Glycine. Reaction R00588. No gene is listed for this step.

Entner-Doudoroff pathway, glucose-6P => glyceraldehyde-3P + pyruvate (module M00008, partly present)
1. beta-D-Glucose 6-phosphate => D-Glucono-1,5-lactone 6-phosphate. Reaction R02736. No gene is listed for this step.
2. D-Glucono-1,5-lactone 6-phosphate => 6-Phospho-D-gluconate. D-Glucono-1,5-lactone 6-phosphate + H2O <=> 6-Phospho-D-gluconate (R02035, EC 3.1.1.31). Catalysed by 6-phosphogluconolactonase: M9799_18485.
3. 6-Phospho-D-gluconate => 2-Dehydro-3-deoxy-6-phospho-D-gluconate. 6-Phospho-D-gluconate <=> 2-Dehydro-3-deoxy-6-phospho-D-gluconate + H2O (R02036, EC 4.2.1.12). Catalysed by phosphogluconate dehydratase: edd (M9799_17415).
4. 2-Dehydro-3-deoxy-6-phospho-D-gluconate <=> D-Glyceraldehyde 3-phosphate + Pyruvate (R05605, EC 4.1.2.14). Catalysed by 2-dehydro-3-deoxyphosphogluconate aldolase / (4S)-4-hydroxy-2-oxoglutarate aldolase: eda (M9799_17410).

Propanoyl-CoA metabolism, propanoyl-CoA => succinyl-CoA (module M00741, partly present)
1. Propanoyl-CoA => (S)-Methylmalonyl-CoA. ATP + Propanoyl-CoA + HCO3- <=> ADP + Orthophosphate + (S)-Methylmalonyl-CoA (R01859, EC 6.4.1.3). Catalysed by propionyl-CoA carboxylase alpha subunit: M9799_16440; propionyl-CoA carboxylase beta subunit: M9799_16445; acetyl-CoA/propionyl-CoA/long-chain acyl-CoA carboxylase, biotin carboxylase, biotin carboxyl carrier protein: M9799_01220.
2. (S)-Methylmalonyl-CoA => (R)-Methylmalonyl-CoA. Reaction R02765. No gene is listed for this step.
3. (R)-Methylmalonyl-CoA <=> Succinyl-CoA (R00833, EC 5.4.99.2). Catalysed by methylmalonyl-CoA mutase: scpA (M9799_16455).

Further reactions
* Acetyl-CoA => Malonyl-CoA. ATP + Acetyl-CoA + HCO3- <=> ADP + Orthophosphate + Malonyl-CoA (R00742, EC 6.4.1.2). Catalysed by acetyl-CoA carboxylase, biotin carboxylase subunit: accC (M9799_10805); acetyl-CoA carboxylase carboxyl transferase subunit alpha: M9799_13715; acetyl-CoA carboxylase carboxyl transferase subunit beta: accD (M9799_04235); acetyl-CoA carboxylase biotin carboxyl carrier protein: accB (M9799_10800); acetyl-CoA/propionyl-CoA/long-chain acyl-CoA carboxylase, biotin carboxylase, biotin carboxyl carrier protein: M9799_01220.
* (S)-3-Hydroxybutanoyl-CoA <=> Acetoacetyl-CoA. (S)-3-Hydroxybutanoyl-CoA + NAD+ <=> Acetoacetyl-CoA + NADH + H+ (R01975, EC 1.1.1.35). Catalysed by 3-hydroxyacyl-CoA dehydrogenase: M9799_10440, M9799_15440, M9799_17705.
* Acetoacetyl-CoA <=> Acetyl-CoA. 2 Acetyl-CoA <=> CoA + Acetoacetyl-CoA (R00238, EC 2.3.1.9). Catalysed by acetyl-CoA C-acetyltransferase: M9799_06450, M9799_08230, M9799_11880, M9799_16580.
* Pyruvate => Phosphoenolpyruvate. ATP + Pyruvate + H2O <=> AMP + Phosphoenolpyruvate + Orthophosphate (R00199, EC 2.7.9.2). Catalysed by pyruvate, water dikinase: ppsA (M9799_03545).
* Acetoacetyl-CoA <=> (R)-3-Hydroxybutanoyl-CoA. (R)-3-Hydroxybutanoyl-CoA + NADP+ <=> Acetoacetyl-CoA + NADPH + H+ (R01977, EC 1.1.1.36). Catalysed by acetoacetyl-CoA reductase: phbB (M9799_16575).
* Hydrogen peroxide => Oxygen. 2 Hydrogen peroxide <=> Oxygen + 2 H2O (R00009, EC 1.11.1.6). Catalysed by catalase: M9799_00620, M9799_18525.
* Acetate => Acetyl-CoA. ATP + Acetate + CoA <=> AMP + Diphosphate + Acetyl-CoA (R00235, EC 6.2.1.1). Catalysed by acetyl-CoA synthetase: acs (M9799_00140), acs (M9799_02100).
* 10-Formyltetrahydrofolate => 5,10-Methenyltetrahydrofolate. 5,10-Methenyltetrahydrofolate + H2O <=> 10-Formyltetrahydrofolate + H+ (R01655, EC 3.5.4.9). Catalysed by methylenetetrahydrofolate dehydrogenase (NADP+) / methenyltetrahydrofolate cyclohydrolase: folD (M9799_16195).
* 5,10-Methenyltetrahydrofolate => 5,10-Methylenetetrahydrofolate. 5,10-Methylenetetrahydrofolate + NADP+ <=> 5,10-Methenyltetrahydrofolate + NADPH (R01220, EC 1.5.1.5). Catalysed by methylenetetrahydrofolate dehydrogenase (NADP+) / methenyltetrahydrofolate cyclohydrolase: folD.
* 5,10-Methylenetetrahydrofolate => 5-Methyltetrahydrofolate. 5-Methyltetrahydrofolate + NAD+ <=> 5,10-Methylenetetrahydrofolate + NADH + H+ (R07168, EC 1.5.1.54). Catalysed by methylenetetrahydrofolate reductase (NADH): metF (M9799_06290).
* Propanoyl-CoA => Propenoyl-CoA. Electron-transferring flavoprotein + Propanoyl-CoA <=> Reduced electron-transferring flavoprotein + Propenoyl-CoA (R04432, EC 1.3.8.1). Catalysed by butyryl-CoA dehydrogenase: M9799_06435.
* 3-Oxopropanoate => Acetyl-CoA. 3-Oxopropanoate + CoA + NAD+ <=> Acetyl-CoA + CO2 + NADH + H+ (R00705, EC 1.2.1.18, 1.2.1.27). Catalysed by malonate-semialdehyde dehydrogenase (acetylating) / methylmalonate-semialdehyde dehydrogenase: M9799_07925, M9799_15925.
* 3-Oxopropanoate => Acetyl-CoA. 3-Oxopropanoate + CoA + NADP+ <=> Acetyl-CoA + CO2 + NADPH + H+ (R00706, EC 1.2.1.18). Catalysed by malonate-semialdehyde dehydrogenase (acetylating) / methylmalonate-semialdehyde dehydrogenase: M9799_07925, M9799_15925.
* (S)-Malate <=> Pyruvate + CO2. (S)-Malate + NADP+ <=> Pyruvate + CO2 + NADPH + H+ (R00216, EC 1.1.1.40). Catalysed by malate dehydrogenase (oxaloacetate-decarboxylating)(NADP+): M9799_08655, M9799_12390.
* D-Ribose 5-phosphate <=> 5-Phospho-alpha-D-ribose 1-diphosphate. ATP + D-Ribose 5-phosphate <=> AMP + 5-Phospho-alpha-D-ribose 1-diphosphate (R01049, EC 2.7.6.1). Catalysed by ribose-phosphate pyrophosphokinase: M9799_05010.
* 2-Oxoglutarate <=> L-Glutamate. L-Glutamate + NADP+ + H2O <=> 2-Oxoglutarate + Ammonia + NADPH + H+ (R00248, EC 1.4.1.3). Catalysed by glutamate dehydrogenase (NAD(P)+): M9799_07965.
* (Z)-But-2-ene-1,2,3-tricarboxylate <=> (2S,3R)-3-Hydroxybutane-1,2,3-tricarboxylate. (2S,3R)-3-Hydroxybutane-1,2,3-tricarboxylate <=> (Z)-But-2-ene-1,2,3-tricarboxylate + H2O (R04425, EC 4.2.1.99). Catalysed by aconitate hydratase 2 / 2-methylisocitrate dehydratase: acnB; aconitate hydratase A / 2-methylisocitrate dehydratase: M9799_13380.
* Pyruvate => Acetyl-CoA. Pyruvate + CoA + NAD+ <=> Acetyl-CoA + CO2 + NADH + H+ (R00209, EC 1.2.1.104). Catalysed by pyruvate dehydrogenase E1 component: aceE (M9799_16210); dihydrolipoyl dehydrogenase: lpdA, M9799_15970; pyruvate dehydrogenase E2 component (dihydrolipoyllysine-residue acetyltransferase): aceF (M9799_16215).
* Butanoyl-CoA => Crotonoyl-CoA. Butanoyl-CoA + FAD <=> FADH2 + Crotonoyl-CoA (R01175, EC 1.3.8.1). Catalysed by butyryl-CoA dehydrogenase: M9799_06435.
* (S)-3-Hydroxybutanoyl-CoA <=> Acetoacetyl-CoA. (S)-3-Hydroxybutanoyl-CoA + NADP+ <=> Acetoacetyl-CoA + NADPH + H+ (R01976, EC 1.1.1.157). Catalysed by 3-hydroxybutyryl-CoA dehydrogenase: M9799_10025.
* 2-Oxoglutarate => Succinyl-CoA. 2-Oxoglutarate + CoA + NAD+ <=> Succinyl-CoA + CO2 + NADH + H+ (R08549, EC 1.2.1.105). Catalysed by 2-oxoglutarate dehydrogenase E1 component: M9799_15725; dihydrolipoyl dehydrogenase: lpdA, M9799_15970; 2-oxoglutarate dehydrogenase E2 component (dihydrolipoamide succinyltransferase): odhB.
* alpha-D-Glucose 6-phosphate <=> beta-D-Fructose 6-phosphate (R02740, EC 5.3.1.9). Catalysed by glucose-6-phosphate isomerase: pgi.
* L-Serine => Ammonia + Pyruvate. L-Serine <=> Pyruvate + Ammonia (R00220, EC 4.3.1.19). Catalysed by threonine dehydratase: ilvA (M9799_05845), M9799_08005, M9799_15175.
* Formate => CO2. Formate + NAD+ <=> H+ + CO2 + NADH (R00519, EC 1.17.1.9). Catalysed by formate dehydrogenase major subunit: fdnG (M9799_15715); formate dehydrogenase iron-sulfur subunit: fdxH (M9799_15710); formate dehydrogenase subunit gamma: M9799_15705.
* D-Gluconic acid => 6-Phospho-D-gluconate. ATP + D-Gluconic acid <=> ADP + 6-Phospho-D-gluconate (R01737, EC 2.7.1.12). Catalysed by gluconokinase: M9799_17440.
* Formaldehyde => Formate. S-Formylglutathione + H2O <=> Formate + Glutathione (R00527, EC 3.1.2.12). Catalysed by S-formylglutathione hydrolase: fghA (M9799_13315).
* Formaldehyde => Formate. Formaldehyde + NAD+ + H2O <=> Formate + NADH + H+ (R00604, EC 1.2.1.46). Catalysed by glutathione-independent formaldehyde dehydrogenase: M9799_02630.
* Formaldehyde => Formate. S-(Hydroxymethyl)glutathione + NAD+ <=> S-Formylglutathione + NADH + H+ (R06983, EC 1.1.1.284). Catalysed by S-(hydroxymethyl)glutathione dehydrogenase / alcohol dehydrogenase: M9799_18440.
* D-Glucono-1,5-lactone => D-Gluconic acid. D-Glucono-1,5-lactone + H2O <=> D-Gluconic acid (R01519, EC 3.1.1.17). Catalysed by gluconolactonase: M9799_07760, M9799_07830, M9799_12600, M9799_19180.

Modules complete in this genome
* Serine biosynthesis, glycerate-3P => serine (M00020)
* Cysteine biosynthesis, serine => cysteine (M00021)
* Citrate cycle, first carbon oxidation, oxaloacetate => 2-oxoglutarate (M00010)
* Citrate cycle, second carbon oxidation, 2-oxoglutarate => oxaloacetate (M00011)
* Glyoxylate cycle (M00012)
* Glycolysis, core module involving three-carbon compounds (M00002)
* PRPP biosynthesis, ribose-5P => PRPP (M00005)
* Pentose phosphate pathway, non-oxidative phase, fructose-6P => ribose-5P (M00007)
* Citrate cycle (TCA cycle, Krebs cycle) (M00009)
* Glycine cleavage system (M00621)
* CAM (Crassulacean acid metabolism), dark (M00168)
* Pyruvate oxidation, pyruvate => acetyl-CoA (M00307)
